Cardiolipin Biosynthesis CL(14:0/16:1(11Z)/18:1(9Z)/24:0) (SMP0008267, PW009125)

Organism: Saccharomyces cerevisiae
Category: Metabolite Pathway / Metabolic

Summary
The biosynthesis of cardiolipin (CL) begins in the endoplasmic reticulum. Glycerone phosphate interacts with an NADPH resulting in the release of NADP and glycerol 3-phosphate. Glycerol 3-phosphate reacts with glycerol-3-phosphate O-acyltransferase resulting in the release of 1-acyl-sn-glycerol 3-phosphate (lysophosphatidic acid or LysoPA). The resulting compound reacts with an acyl-CoA via lysophosphatidate acyltransferase, resulting in the release of a phosphatidic acid (PA or 1,2-diacyl-sn-glycerol 3-phosphate). Phosphatidic acid is transported to the mitochondrial outer membrane. Once in, it gets transported into the mitochondrial inner membrane. The phosphatidic acid reacts with cytidine triphosphate through a phosphatidate cytidyltransferase resulting in the release of a CDP-diacylglycerol (CDP-DG). The resulting compound reacts with a glycerol 3-phosphate through a CDP-diacylglycerol-glycerol-3-phosphate 3-phosphatidyltransferase resulting in the release of cytidine monophosphate and phosphatidylglycerophosphate (PGP). PGP reacts with phosphatidylglycerophosphatase GEP4 resulting in the release of phosphatidylglycerol (PG). PG reacts with a CDP-DG through a cardiolipin synthase resulting in the release of CL and cytidine monophosphate. Cardiolipin remodelling begins with the removal of an acyl chain to form 1-monolysocardiolipin (1-MLCL) via the lipase Cld1p. This is followed by the enzyme Taz1p transferring an acyl chain from a phospholipid (e.g. phosphatidylcholine) to reform cardiolipin.

Reactions
1. Hydrogen Ion + Glycerone phosphate + NADPH => NADP + Glycerol 3-phosphate
2. (2E)-Hexadecenoyl-CoA + Glycerol 3-phosphate => Coenzyme A + 1-palmitoylglycerol 3-phosphate; enzyme: Glycerol-3-phosphate O-acyltransferase (GPT2, SCT1)
3. Palmityl-CoA + 1-palmitoylglycerol 3-phosphate => Coenzyme A + PA(14:0/16:1(11Z)); enzyme: oleoyl-CoA: lysophosphatidate acyltransferase (LOA1, ALE1, TGL4, SLC1, TGL5)
4. Transport: PA(14:0/16:1(11Z)) [Mitochondrial Outer Membrane] => PA(14:0/16:1(11Z)) [Inner Membrane]; transporter: Ups1/Mdm35p heterodimer (UPS1, MDM35)
5. Transport: PA(14:0/16:1(11Z)) [Endoplasmic Reticulum] => PA(14:0/16:1(11Z)) [Mitochondrial Outer Membrane]; transporter: ERMES COMPLEX (MMM1, MDM12, MDM10, MDM34)
6. PA(14:0/16:1(11Z)) + Cytidine triphosphate + Hydrogen Ion => CDP-DG(14:0/16:1(11Z)) + Pyrophosphate; enzyme: Phosphatidate cytidylyltransferase (CDS1, TAM41); EC 2.7.7.41
7. CDP-DG(14:0/16:1(11Z)) + Glycerol 3-phosphate => Cytidine monophosphate + Hydrogen Ion + PGP(14:0/16:1(11Z)); enzyme: CDP-diacylglycerol--glycerol-3-phosphate 3-phosphatidyltransferase (PGS1); EC 2.7.8.5
8. Water + PGP(14:0/16:1(11Z)) => PG(14:0/16:1(11Z)) + Phosphate; enzyme: Phosphatidylglycerophosphatase GEP4, mitochondrial (GEP4); EC 3.1.3.27
9. PG(14:0/16:1(11Z)) + CDP-DG(18:1(9Z)/24:0) => Cytidine monophosphate + Hydrogen Ion + CL(14:0/16:1(11Z)/18:1(9Z)/24:0); enzyme: Cardiolipin synthase (CMP-forming) (CRD1); EC 2.7.8.41
10. CL(14:0/16:1(11Z)/18:1(9Z)/24:0) => CL(14:0/16:1(11Z)/18:1(9Z)/24:0) (the change is not specified)
11. CL(14:0/16:1(11Z)/18:1(9Z)/24:0) => 1-MLCL(0:0/16:0/16:0/16:0); enzyme: lipase Cldp1 (CENPK1137D_3078)
12. 1-MLCL(0:0/16:0/16:0/16:0) => 2-MLCL(16:0/16:0/16:0/0:0)
13. 2-MLCL(16:0/16:0/16:0/0:0) => 2-MLCL(16:0/16:0/16:0/0:0) (the change is not specified)
14. 2-MLCL(16:0/16:0/16:0/0:0) => CL(14:0/16:1(11Z)/18:1(9Z)/24:0); enzyme: transacylase Taz1p (CENPK1137D_1833)

Proteins
Glycerol-3-phosphate O-acyltransferase 2 (GPT2, P36148); Glycerol-3-phosphate O-acyltransferase 1 (SCT1, P32784); acyl-CoA:lyso-phospholipid acyltransferase (ALE1, Q08548); Probable 1-acyl-sn-glycerol-3-phosphate acyltransferase (SLC1, P33333); Lipase 4 (TGL4, P36165); Lysophosphatidic acid:oleoyl-CoA acyltransferase 1 (LOA1, Q06508); Lipase 5 (TGL5, Q12043); CDP-diacylglycerol--glycerol-3-phosphate 3-phosphatidyltransferase (PGS1, P25578); Phosphatidate cytidylyltransferase, mitochondrial (TAM41, P53230); Phosphatidylglycerophosphatase GEP4, mitochondrial (GEP4, P38812); Protein UPS1, mitochondrial (UPS1, Q05776); Mitochondrial distribution and morphology protein 34 (MDM34, P53083); Phosphatidate cytidylyltransferase (CDS1, P38221); Mitochondrial distribution and morphology protein 35 (MDM35, O60200); Maintenance of mitochondrial morphology protein 1 (MMM1, P41800); Mitochondrial distribution and morphology protein 10 (MDM10, P18409); Mitochondrial distribution and morphology protein 12 (MDM12, Q92328); Cardiolipin synthase (CMP-forming) (CRD1, Q07560); lipase Cldp1 (CENPK1137D_3078, N1P9W4); transacylase Taz1p (CENPK1137D_1833, N1NWI7)

Metabolites
(2E)-Hexadecenoyl-CoA; 1-MLCL(0:0/16:0/16:0/16:0); 1-palmitoylglycerol 3-phosphate; 2-MLCL(16:0/16:0/16:0/0:0); CDP-DG(14:0/16:1(11Z)); CDP-DG(18:1(9Z)/24:0); CL(14:0/16:1(11Z)/18:1(9Z)/24:0); Coenzyme A; Cytidine monophosphate; Cytidine triphosphate; Glycerol 3-phosphate; Glycerone phosphate; Hydrogen Ion; NADP; NADPH; PA(14:0/16:1(11Z)); PG(14:0/16:1(11Z)); PGP(14:0/16:1(11Z)); Palmityl-CoA; Phosphate; Pyrophosphate; Water

References
PMID 8196651, PMID 7961476, PMID 15210723, PMID 7476212, PMID 8789261, PMID 9169874, PMID 11544256, PMID 8196765, PMID 24374639, PMID 7608137, PMID 1332308, PMID 8972579, PMID 8203164